One subsystem of 1206743.4 (emmamglass/ProbioticsAndWomensHealth), a genome-scale metabolic model of Nocardia veterana NBRC 100344: 13 reactions and 21 genes.
The model file names no subsystems; reactions are grouped by the subsystem or pathway that their identifiers have in BiGG, VMH, KEGG or MetaCyc, so a group may be only a fragment of its pathway.
The model names genes by KEGG entries, such as nno:NONO_c57130. These are probably homologs, not this organism's own genes.

1. Acetolactate Synthase, EC 2.2.1.6
   2 Pyruvate + H+ => ALCTT + CO2  (cytosol)
   Genes: nno:NONO_c57130 or nno:NONO_c57140 or msa:Mycsm_04004 or nno:NONO_c74770

2. 2,3-Dihydroxy-3-Methylbutanoate:Nadp+ Oxidoreductase (Isomerizing), EC 1.1.1.86
   NADPH + H+ + ALCTT <=> NADP + 2,3-Dihydroxy-isovalerate  (cytosol)
   Genes: nno:NONO_c57120

3. 2,3-Dihydroxy-3-methylbutanoate hydro-lyase, EC 4.2.1.9
   2,3-Dihydroxy-isovalerate => H2O + 3-Methyl-2-oxobutanoate  (cytosol)
   Genes: nad:NCTC11293_04212 or nno:NONO_c57160

4. 3-CH3-2-OXOBUTANOATE-OH-CH3-XFER-RXN, EC 2.1.2.11
   H2O + 3-Methyl-2-oxobutanoate + 5-10-Methylenetetrahydrofolate <=> 2-Dehydropantoate + Tetrahydrofolate  (cytosol)
   Genes: nno:NONO_c21640

5. (R)-Pantoate:NADP+ 2-oxidoreductase, EC 1.1.1.169
   Pantoate + NADP <=> NADPH + H+ + 2-Dehydropantoate  (cytosol)
   Genes: sdz:Asd1617_00381 or gtl:EP073_03675 or nno:NONO_c34130

6. CoA:apo-[acyl-carrier-protein] pantetheinephosphotransferase, EC 2.7.8.-, 2.7.8.7
   apo-ACP + CoA <=> Adenosine 3-5-bisphosphate + ACP  (cytosol)
   Genes: ahg:AHOG_18560 or acti:UA75_21480 or nno:NONO_c62290

7. ATP:pantothenate 4'-phosphotransferase, EC 2.7.1.33, 2.7.1.34
   Pantetheine + ATP <=> Phosphopantetheine + ADP + H+  (cytosol)
   Genes: nno:NONO_c04380 or cms:CMS2660 or nno:NONO_c65510

8. Pantetheine-Phosphate Adenylyltransferase, EC 2.7.7.3
   Phosphopantetheine + ATP => Dephospho-CoA + PPi  (cytosol)
   Genes: ntp:CRH09_28225

9. Dephospho-Coa Kinase, EC 2.7.1.24
   ATP + Dephospho-CoA => ADP + CoA + H+  (cytosol)
   Genes: amo:Anamo_1411 or nno:NONO_c24960

10. ATP:pantothenate 4'-phosphotransferase, EC 2.7.1.33
   PAN + ATP <=> ADP + H+ + 4-phosphopantothenate  (cytosol)
   Genes: nno:NONO_c04380 or cms:CMS2660 or nno:NONO_c65510

11. (R)-4'-Phosphopantothenate:L-Cysteine Ligase, EC 6.3.2.5
   4-phosphopantothenate + CTP + L-Cysteine => PPi + CMP + 2 H+ + (R)-4'-Phosphopantothenoyl-L-cysteine  (cytosol)
   Genes: nno:NONO_c45130

12. N-[(R)-4'-Phosphopantothenoyl]-L-cysteine carboxy-lyase, EC 4.1.1.36
   (R)-4'-Phosphopantothenoyl-L-cysteine + H+ => CO2 + Phosphopantetheine  (cytosol)
   Genes: nno:NONO_c45130

13. ATP:pantothenate 4'-phosphotransferase, EC 2.7.1.33
   N-Pantothenoylcysteine + ATP <=> ADP + H+ + (R)-4'-Phosphopantothenoyl-L-cysteine  (cytosol)
   Genes: nno:NONO_c04380 or cms:CMS2660 or nno:NONO_c65510

Genes: nno:NONO_c57130, nno:NONO_c57140, msa:Mycsm_04004, nno:NONO_c74770, nno:NONO_c21640, nad:NCTC11293_04212, nno:NONO_c57160, sdz:Asd1617_00381, gtl:EP073_03675, nno:NONO_c34130, ahg:AHOG_18560, acti:UA75_21480, nno:NONO_c62290, ntp:CRH09_28225, nno:NONO_c45130, amo:Anamo_1411, nno:NONO_c24960, nno:NONO_c04380, cms:CMS2660, nno:NONO_c65510, nno:NONO_c57120

Subsystem: Pantothenate and CoA biosynthesis